Cardiolipin Biosynthesis CL(15:1(9Z)/15:1(9Z)/16:0/16:1(9Z)) (PW012230)

Organism: Saccharomyces cerevisiae S288C
Source: YMDB

Reactions of these enzymes among the pathway's metabolites
1. PA(15:1(9Z)/15:1(9Z)) + Hydrogen Ion + Cytidine triphosphate => Pyrophosphate + CDP-DG(15:1(9Z)/15:1(9Z)); enzyme: Phosphatidate cytidylyltransferase (CDS1), Phosphatidate cytidylyltransferase, mitochondrial (TAM41)
2. CDP-DG(15:1(9Z)/15:1(9Z)) + Glycerol 3-phosphate => PGP(15:1(9Z)/15:1(9Z)) + Hydrogen Ion + Cytidine monophosphate; enzyme: CDP-diacylglycerol--glycerol-3-phosphate 3-phosphatidyltransferase (PGS1)
3. PGP(15:1(9Z)/15:1(9Z)) + Water => Phosphate + PG(15:1(9Z)/15:1(9Z)); enzyme: Phosphatidylglycerophosphatase GEP4, mitochondrial (GEP4)
4. PA(16:0/16:1(9Z)) + Hydrogen Ion + Cytidine triphosphate => Pyrophosphate + CDP-DG(16:0/16:1(9Z)); enzyme: Phosphatidate cytidylyltransferase (CDS1), Phosphatidate cytidylyltransferase, mitochondrial (TAM41)
5. PG(15:1(9Z)/15:1(9Z)) + CDP-DG(16:0/16:1(9Z)) => Cytidine monophosphate + Hydrogen Ion + CL(15:1(9Z)/15:1(9Z)/16:0/16:1(9Z)); enzyme: Cardiolipin synthase (CRD1)
6. CL(15:1(9Z)/15:1(9Z)/16:0/16:1(9Z)) => 1-MLCL(0:0/15:1(9Z)/15:1(9Z)/16:0); enzyme: Cld1p (N1P9W4)
7. 2-MLCL(15:1(9Z)/15:1(9Z)/16:0/0:0) => CL(15:1(9Z)/15:1(9Z)/16:0/16:1(9Z)); enzyme: Taz1p (N1NWI7)

Proteins
Probable 1-acyl-sn-glycerol-3-phosphate acyltransferase (SLC1, YDL052C, P33333); Glycerol-3-phosphate O-acyltransferase 1 (GPT1, YBL011W, P32784); Glycerol-3-phosphate O-acyltransferase 2 (GPT2, YKR067W, P36148); Lysophospholipid acyltransferase (ALE1, YOR175C, Q08548); CDP-diacylglycerol--glycerol-3-phosphate 3-phosphatidyltransferase (PGS1, YCL004W, P25578); Phosphatidate cytidylyltransferase (CDS1, YBR029C, P38221); Cardiolipin synthase (CRD1, YDL142C, Q07560); Lipase 5 (TGL5, YOR081C, Q12043); Lipase 4 (TGL4, YKR089C, P36165); Phosphatidylglycerophosphatase GEP4, mitochondrial (GEP4, YHR100C, P38812); Taz1p (N1NWI7); Cld1p (N1P9W4); Mitochondrial distribution and morphology protein 35 (MDM35, YKL053C-A, O60200); Mitochondrial distribution and morphology protein 10 (MDM10, YAL010C, P18409); Maintenance of mitochondrial morphology protein 1 (MMM1, YLL006W, P41800); Mitochondrial distribution and morphology protein 34 (MDM34, YGL219C, P53083); Phosphatidate cytidylyltransferase, mitochondrial (TAM41, YGR046W, P53230); Protein UPS1, mitochondrial (UPS1, YLR193C, Q05776); Lysophosphatidic acid:oleoyl-CoA acyltransferase 1 (LOA1, YPR139C, Q06508); Mitochondrial distribution and morphology protein 12 (MDM12, YOL009C, Q92328)

Metabolites
Coenzyme A; Glycerol 3-phosphate; Pyrophosphate; LPA(16:0/0:0); Cytidine triphosphate; Palmityl-CoA; Dihydroxyacetone phosphate; Cytidine monophosphate; NADPH; NADP; hexadec-2-enoyl-CoA; palmitoyl-CoA; hydron; water; phosphate; PA(16:0/16:1(9Z)); CL(15:1(9Z)/15:1(9Z)/16:0/16:1(9Z)); 1-MLCL(0:0/15:1(9Z)/15:1(9Z)/16:0); 2-MLCL(15:1(9Z)/15:1(9Z)/16:0/0:0); CDP-DG(15:1(9Z)/15:1(9Z)); CDP-DG(16:0/16:1(9Z)); PA(15:1(9Z)/15:1(9Z)); PGP(15:1(9Z)/15:1(9Z)); PG(15:1(9Z)/15:1(9Z)); Glycerone phosphate